One subsystem of AGORA2 Streptococcus agalactiae str Gottschalk 1002A, a genome-scale metabolic model of Streptococcus agalactiae str Gottschalk 1002A, version 2.01: 10 reactions.

1. Cobinamide adenyltransferase, EC 2.5.1.17
   ATP + Cobinamide + H+ ⇌ Adenosyl cobinamide + triphosphate(5-)  (cytosol)

2. Adenosyl cobinamide kinase, EC 2.7.1.156
   Adenosyl cobinamide + ATP → Adenosyl cobinamide phosphate + ADP + H+  (cytosol)

3. Adenosyl cobinamide phosphate guanyltransferase, EC 2.7.1.156
   Adenosyl cobinamide phosphate + GTP + H+ → Adenosine-GDP-cobinamide + Diphosphate  (cytosol)

4. Adenosylcobalamin 5-phosphate synthase, EC 3.1.3.73
   Adenosine-GDP-cobinamide + N1-(alpha-D-ribosyl)-5,6-dimethylbenzimidazole → Adenosylcobalamin + GMP + H+  (cytosol)

5. Oxygen Independent coproporphyrinogen-III oxidase, EC 1.3.99.22
   2 S-Adenosyl-L-methionine + Coproporphyrinogen III → 2 CO2 + 2 5-Deoxyadenosine + 2 L-methionine + Protoporphyrinogen IX  (cytosol)

6. protoporphyrinogen oxidase (anaerobic), EC 1.3.3.4
   3 Fumarate + Protoporphyrinogen IX → Protoporphyrin + 3 Succinate  (cytosol)

7. alpha-ribazole 5-phosphate phosphatase, EC 3.1.3.-
   N1-(5-Phospho-alpha-D-ribosyl)-5,6-dimethylbenzimidazole + H2O → phosphate + N1-(alpha-D-ribosyl)-5,6-dimethylbenzimidazole  (cytosol)

8. uroporphyrinogen methyltransferase, EC 2.1.1.107
   2 S-Adenosyl-L-methionine + Uroporphyrinogen III → 2 S-Adenosyl-L-homocysteine + dihydrosirohydrochlorin + H+  (cytosol)

9. sirohydrochlorin dehydrogenase (NAD), EC 1.3.1.76, 2.1.1.107
   dihydrosirohydrochlorin + NAD+ → H+ + NADH + sirohydrochlorin  (cytosol)

10. sirohydrochlorin ferrochelatase, EC 2.1.1.107, 1.3.1.76, 4.99.1.4
   Fe2+ + sirohydrochlorin → 3 H+ + Siroheme  (cytosol)

Subsystem: Vitamin B12 metabolism